One subsystem of 1206745.3 (emmamglass/Bacterial_Pathogens_GENRE_Database), a genome-scale metabolic model of Helicobacter cinaedi CCUG 18818 = ATCC BAA-847: 6 reactions and 9 genes.
The model file names no subsystems; reactions are grouped by the subsystem or pathway that their identifiers have in BiGG, VMH, KEGG or MetaCyc, so a group may be only a fragment of its pathway.
Gene identifiers with a prefix, such as hcb:HCBAA847_1101, appear to be sequence matches in KEGG and can belong to other species.

- FAD + L-Malate <=> FADH2 + Oxaloacetate in the cytosol. (S)-Malate:(acceptor) oxidoreductase (EC 1.1.5.4), encoded by hcb:HCBAA847_1101.
- H2O + CO2 + Phosphoenolpyruvate <=> Phosphate + Oxaloacetate + H+ in the cytosol. Phosphoenolpyruvate Carboxylase (EC 4.1.1.31), encoded by hcb:HCBAA847_2306.
- H2O + Acetylphosphate => Phosphate + Acetate + H+ in the cytosol. Acylphosphatase (EC 3.6.1.7), encoded by psub:Pelsub_P2028 or hcp:HCN_1267.
- (R)-S-Lactoylglutathione + H2O <=> D-Lactate + GSH + H+ in the cytosol. Glyoxalase Ii (EC 3.1.2.6), encoded by haxi:HAALTHF_35130n or hcb:HCBAA847_1724.
- NADP + L-Malate <=> NADPH + CO2 + Pyruvate in the cytosol. Malate Dehydrogenase (Oxaloacetate Decarboxylating) (Nadp+) (EC 1.1.1.40), encoded by hcp:HCN_0118.
- H2O + ATP + Pyruvate => Phosphoenolpyruvate + Phosphate + AMP + 3 H+ in the cytosol. ATP:pyruvate, water phosphotransferase (EC 2.7.9.2), encoded by bsu:BSU35190 or hcb:HCBAA847_1053.

Genes: bsu:BSU35190, hcb:HCBAA847_1053, hcb:HCBAA847_1101, psub:Pelsub_P2028, hcp:HCN_1267, haxi:HAALTHF_35130n, hcb:HCBAA847_1724, hcb:HCBAA847_2306, hcp:HCN_0118

Subsystem: Pyruvate metabolism